Omega-3 fatty acid metabolism in Homo sapiens
Subsystem of blankName (saracardoso/Metabolic_Models), a genome-scale metabolic model of Homo sapiens. It holds 75 reactions and 53 genes.

1. MAR02472, EC 1.14.19.-
   H+ + linolenoyl-CoA + NADPH + O2 => (6Z,9Z,12Z,15Z)-octadecatetraenoyl-CoA + 2 H2O + NADP+  (cytosol)
   Genes: FADS2 or FADS1 or FADS3 Closed in the default model.

2. MAR02475, EC 2.3.1.199
   (6Z,9Z,12Z,15Z)-octadecatetraenoyl-CoA + H+ + malonyl-CoA => 3-keto-eicosa-8,11,14,17-all-cis-tetraenoyl-CoA + CO2 + CoA  (cytosol)
   Genes: ELOVL5 or ELOVL1 or ELOVL4 or ELOVL3 or ELOVL7 or ELOVL6 or ELOVL2
   Evidence: PMID 10970790, 10970790

3. MAR02478, EC 1.1.1.330
   3-keto-eicosa-8,11,14,17-all-cis-tetraenoyl-CoA + H+ + NADPH => 3(S)-hydroxy-all-cis-8,11,14,17-eicosatetraenoyl-CoA + NADP+  (cytosol)
   Genes: HSD17B12
   Evidence: PMID 10970790, 10970790

4. MAR02480, EC 4.2.1.134
   3(S)-hydroxy-all-cis-8,11,14,17-eicosatetraenoyl-CoA => eicosa-(2E,8Z,11Z,14Z,17Z)-pentaenoyl-CoA + H2O  (cytosol)
   Genes: HACD3 or HIGD2A or HACD1 or HACD4 or HACD2
   Evidence: PMID 10970790, 10970790

5. MAR02482, EC 1.3.1.93
   eicosa-(2E,8Z,11Z,14Z,17Z)-pentaenoyl-CoA + H+ + NADPH => (8Z,11Z,14Z,17Z)-eicosatetraenoyl-CoA + NADP+  (cytosol)
   Genes: TECR or TECRL
   Evidence: PMID 10970790, 10970790

6. MAR02484, EC 1.14.19.-
   (8Z,11Z,14Z,17Z)-eicosatetraenoyl-CoA + H+ + NADPH + O2 => (5Z,8Z,11Z,14Z,17Z)-eicosapentaenoyl-CoA + 2 H2O + NADP+  (cytosol)
   Genes: FADS2 or FADS1 or FADS3 Closed in the default model.

7. MAR02486, EC 2.3.1.199
   (5Z,8Z,11Z,14Z,17Z)-eicosapentaenoyl-CoA + H+ + malonyl-CoA => 3-oxo-docosa-7,10,13,16,19-all-cis-pentaenoyl-CoA + CO2 + CoA  (cytosol)
   Genes: ELOVL5 or ELOVL1 or ELOVL4 or ELOVL3 or ELOVL7 or ELOVL6 or ELOVL2
   Evidence: PMID 10970790, 10970790

8. MAR02489, EC 1.1.1.330
   3-oxo-docosa-7,10,13,16,19-all-cis-pentaenoyl-CoA + H+ + NADPH => 3(S)-hydroxy-docosa-7,10,13,16,19-all-cis-pentaenoyl-CoA + NADP+  (cytosol)
   Genes: HSD17B12
   Evidence: PMID 10970790, 10970790

9. MAR02491, EC 4.2.1.134
   3(S)-hydroxy-docosa-7,10,13,16,19-all-cis-pentaenoyl-CoA => 2-trans-7,10,13,16,19-all-cis-docosahexaenoyl-CoA + H2O  (cytosol)
   Genes: HACD3 or HIGD2A or HACD1 or HACD4 or HACD2
   Evidence: PMID 10970790, 10970790

10. MAR02493, EC 1.3.1.93
   2-trans-7,10,13,16,19-all-cis-docosahexaenoyl-CoA + H+ + NADPH => (7Z,10Z,13Z,16Z,19Z)-docosapentaenoyl-CoA + NADP+  (cytosol)
   Genes: TECR or TECRL
   Evidence: PMID 10970790, 10970790

11. MAR02495
   (7Z,10Z,13Z,16Z,19Z)-docosapentaenoyl-CoA + H+ + NADPH + O2 => (4Z,7Z,10Z,13Z,16Z,19Z)-docosahexaenoyl-CoA + 2 H2O + NADP+  (cytosol) Closed in the default model.

12. MAR02497, EC 2.3.1.199
   (7Z,10Z,13Z,16Z,19Z)-docosapentaenoyl-CoA + H+ + malonyl-CoA => 3-oxo-tetracosa-9,12,15,18,21-all-cis-pentaenoyl-CoA + CO2 + CoA  (cytosol)
   Genes: ELOVL5 or ELOVL1 or ELOVL4 or ELOVL3 or ELOVL7 or ELOVL6 or ELOVL2
   Evidence: PMID 10970790, 10970790 Closed in the default model.

13. MAR02499, EC 1.1.1.330
   3-oxo-tetracosa-9,12,15,18,21-all-cis-pentaenoyl-CoA + H+ + NADPH => 3(S)-hydroxy-tetracosa-9,12,15,18,21-all-cis-pentaenoyl-CoA + NADP+  (cytosol)
   Genes: HSD17B12
   Evidence: PMID 10970790, 10970790

14. MAR02501, EC 4.2.1.134
   3(S)-hydroxy-tetracosa-9,12,15,18,21-all-cis-pentaenoyl-CoA => 2-trans-9,12,15,18,21-all-cis-tetracosahexaenoyl-CoA + H2O  (cytosol)
   Genes: HACD3 or HIGD2A or HACD1 or HACD4 or HACD2
   Evidence: PMID 10970790, 10970790

15. MAR02503, EC 1.3.1.93
   2-trans-9,12,15,18,21-all-cis-tetracosahexaenoyl-CoA + H+ + NADPH => (9Z,12Z,15Z,18Z,21Z)-tetracosapentaenoyl-CoA + NADP+  (cytosol)
   Genes: TECR or TECRL
   Evidence: PMID 10970790, 10970790

16. MAR02505, EC 1.14.19.3
   (9Z,12Z,15Z,18Z,21Z)-tetracosapentaenoyl-CoA + H+ + NADH + O2 => (6Z,9Z,12Z,15Z,18Z,21Z)-tetracosahexaenoyl-CoA + 2 H2O + NAD+  (cytosol)
   Genes: FADS2 or FADS1 or FADS3 Closed in the default model.

17. MAR02515, EC 2.3.1.199
   (8Z,11Z,14Z,17Z)-eicosatetraenoyl-CoA + H+ + malonyl-CoA => 3-oxo-docosa-10,13,16,19-all-cis-tetraenoyl-CoA + CO2 + CoA  (cytosol)
   Genes: ELOVL5 or ELOVL1 or ELOVL4 or ELOVL3 or ELOVL7 or ELOVL6 or ELOVL2
   Evidence: PMID 10970790, 10970790

18. MAR02516, EC 1.1.1.330
   3-oxo-docosa-10,13,16,19-all-cis-tetraenoyl-CoA + H+ + NADPH => 3(S)-hydroxy-docosa-10,13,16,19-all-cis-tetraenoyl-CoA + NADP+  (cytosol)
   Genes: HSD17B12
   Evidence: PMID 10970790, 10970790

19. MAR02518, EC 4.2.1.134
   3(S)-hydroxy-docosa-10,13,16,19-all-cis-tetraenoyl-CoA => H2O + trans,cis,cis,cis,cis-2,10,13,16,19-docosapentaenoyl-CoA  (cytosol)
   Genes: HACD3 or HIGD2A or HACD1 or HACD4 or HACD2
   Evidence: PMID 10970790, 10970790

20. MAR02520, EC 1.3.1.93
   H+ + NADPH + trans,cis,cis,cis,cis-2,10,13,16,19-docosapentaenoyl-CoA => 10,13,16,19-docosatetraenoyl-CoA + NADP+  (cytosol)
   Genes: TECR or TECRL
   Evidence: PMID 10970790, 10970790

21. MAR02522, EC 2.3.1.199
   10,13,16,19-docosatetraenoyl-CoA + H+ + malonyl-CoA => 3-oxo-tetracosa-12,15,18,21-all-cis-tetraenoyl-CoA + CO2 + CoA  (cytosol)
   Genes: ELOVL5 or ELOVL1 or ELOVL4 or ELOVL3 or ELOVL7 or ELOVL6 or ELOVL2
   Evidence: PMID 10970790, 10970790

22. MAR02524, EC 1.1.1.330
   3-oxo-tetracosa-12,15,18,21-all-cis-tetraenoyl-CoA + H+ + NADPH => 3(S)-hydroxy-tetracosa-12,15,18,21-all-cis-tetraenoyl-CoA + NADP+  (cytosol)
   Genes: HSD17B12
   Evidence: PMID 10970790, 10970790

23. MAR02526, EC 4.2.1.134
   3(S)-hydroxy-tetracosa-12,15,18,21-all-cis-tetraenoyl-CoA => H2O + trans,cis,cis,cis,cis-2,12,15,18,21-tetracosapentaenoyl-CoA  (cytosol)
   Genes: HACD3 or HIGD2A or HACD1 or HACD4 or HACD2
   Evidence: PMID 10970790, 10970790

24. MAR02528, EC 1.3.1.93
   H+ + NADPH + trans,cis,cis,cis,cis-2,12,15,18,21-tetracosapentaenoyl-CoA => 12,15,18,21-tetracosatetraenoyl-CoA + NADP+  (cytosol)
   Genes: TECR or TECRL
   Evidence: PMID 10970790, 10970790

25. MAR02510, EC 1.3.3.6
   (6Z,9Z,12Z,15Z,18Z,21Z)-tetracosahexaenoyl-CoA + O2 => delta2-THA-CoA + H2O2  (peroxisome)
   Genes: ACOX3 or ACOX1
   Evidence: PMID 11734209, 11734209

26. MAR02511, EC 4.2.1.17
   delta2-THA-CoA + H2O => 3-hydroxy-THA-CoA  (peroxisome)
   Genes: HADHA and EHHADH and ECI1 and ECI2
   Evidence: PMID 11734209, 11734209

27. MAR02512, EC 1.1.1.35, 1.1.1.211
   3-hydroxy-THA-CoA + NAD+ => 3-keto-THA-CoA + H+ + NADH  (peroxisome)
   Genes: ACAA1 and EHHADH and HSD17B4
   Evidence: PMID 11734209, 11734209

28. MAR02513, EC 2.3.1.16
   3-keto-THA-CoA + CoA => (4Z,7Z,10Z,13Z,16Z,19Z)-docosahexaenoyl-CoA + acetyl-CoA  (peroxisome)
   Genes: ACAA1 and MYO5B
   Evidence: PMID 11734209, 11734209

29. MAR02530, EC 2.3.1.199
   H+ + linolenoyl-CoA + malonyl-CoA => 3-oxoeicosa-cis,cis,cis-11,14,17-trienoyl-CoA + CO2 + CoA  (cytosol)
   Genes: ELOVL5 or ELOVL1 or ELOVL4 or ELOVL3 or ELOVL7 or ELOVL6 or ELOVL2
   Evidence: PMID 10970790, 10970790

30. MAR02533, EC 1.1.1.330
   3-oxoeicosa-cis,cis,cis-11,14,17-trienoyl-CoA + H+ + NADPH => (3S)-hydroxy-eicosa-cis,cis,cis-11,14,17-trienoyl-CoA + NADP+  (cytosol)
   Genes: HSD17B12
   Evidence: PMID 10970790, 10970790

31. MAR02535, EC 4.2.1.134
   (3S)-hydroxy-eicosa-cis,cis,cis-11,14,17-trienoyl-CoA => H2O + trans,cis,cis,cis-2,11,14,17-eicosatetraenoyl-CoA  (cytosol)
   Genes: HACD3 or HIGD2A or HACD1 or HACD4 or HACD2
   Evidence: PMID 10970790, 10970790

32. MAR02537, EC 1.3.1.93
   H+ + NADPH + trans,cis,cis,cis-2,11,14,17-eicosatetraenoyl-CoA => (11Z,14Z,17Z)-eicosatrienoyl-CoA + NADP+  (cytosol)
   Genes: TECR or TECRL
   Evidence: PMID 10970790, 10970790

33. MAR02540, EC 2.3.1.199
   (11Z,14Z,17Z)-eicosatrienoyl-CoA + H+ + malonyl-CoA => 3-oxo-docosa-13,16,19-all-cis-trienoyl-CoA + CO2 + CoA  (cytosol)
   Genes: ELOVL5 or ELOVL1 or ELOVL4 or ELOVL3 or ELOVL7 or ELOVL6 or ELOVL2
   Evidence: PMID 10970790, 10970790

34. MAR02541, EC 1.1.1.330
   3-oxo-docosa-13,16,19-all-cis-trienoyl-CoA + H+ + NADPH => 3(S)-hydroxy-docosa-13,16,19-all-cis-trienoyl-CoA + NADP+  (cytosol)
   Genes: HSD17B12
   Evidence: PMID 10970790, 10970790

35. MAR02542, EC 4.2.1.134
   3(S)-hydroxy-docosa-13,16,19-all-cis-trienoyl-CoA => H2O + trans,cis,cis,cis-2,13,16,19-docosatetraenoyl-CoA  (cytosol)
   Genes: HACD3 or HIGD2A or HACD1 or HACD4 or HACD2
   Evidence: PMID 10970790, 10970790

36. MAR02543, EC 1.3.1.93
   H+ + NADPH + trans,cis,cis,cis-2,13,16,19-docosatetraenoyl-CoA => 13,16,19-docosatrienoyl-CoA + NADP+  (cytosol)
   Genes: TECR or TECRL
   Evidence: PMID 10970790, 10970790

37. MAR02544, EC 1.13.11.34
   EPA + O2 => 5(S)-HpEPE  (cytosol)
   Genes: ALOX5
   Evidence: PMID 10617998

38. MAR02545
   5(S)-HEPE + H2O <=> 5(S)-HpEPE + 2 H+  (cytosol)
   Evidence: PMID 6330066

39. MAR02549
   5(S)-HpEPE <=> H2O + leukotriene A5  (cytosol)
   Evidence: PMID 8847485

40. MAR02550
   H2O + leukotriene A5 => 5,12-dihydroxy-(6E)-LTB5  (cytosol)
   Evidence: PMID 8847485

41. MAR02551, EC 3.3.2.6
   H2O + leukotriene A5 <=> leukotriene B5  (cytosol)
   Genes: LTA4H
   Evidence: PMID 6330066, 6096400

42. MAR02553, EC 1.14.13.30
   H+ + leukotriene B5 + NADPH + O2 => 20-hydroxy-LTB5 + H2O + NADP+  (cytosol)
   Genes: CYP4F11 or CYP4F22 or CYP4F2 or CYP4F8 or CYP4F3
   Evidence: PMID 8847485

43. MAR02552, EC 4.4.1.20
   GSH + leukotriene A5 <=> leukotriene C5  (cytosol)
   Genes: LTC4S
   Evidence: PMID 6096400, 6330066

44. MAR02556, EC 2.3.2.2
   H2O + leukotriene C5 <=> glutamate + leukotriene D5  (cytosol)
   Genes: GGT5 or GGT1 or GGTLC2 or GGT7 or GGT2P or GGT6 or GGTLC3
   Evidence: PMID 6096400, 6330066

45. MAR02546, EC 1.1.1.184
   5(S)-HEPE + NADP+ <=> 5-oxo-EPE + H+ + NADPH  (cytosol)
   Genes: DHRS4 or CBR1 or CBR3
   Evidence: PMID 8847485

46. MAR02548, EC 1.1.1.184
   5(S)-HEPE + NADP+ <=> 5-oxo-EPE + H+ + NADPH  (peroxisome)
   Genes: DHRS4 or CBR1 or CBR3
   Evidence: PMID 8847485

47. MAR02555, EC 1.14.13.30
   H+ + leukotriene B5 + NADPH + O2 => 20-hydroxy-LTB5 + H2O + NADP+  (endoplasmic reticulum)
   Genes: CYP4F11 or CYP4F22 or CYP4F2 or CYP4F8 or CYP4F3
   Evidence: PMID 8847485

48. MAR02557, EC 1.14.99.1
   EPA + O2 => 15(R)-HpEPE  (cytosol)
   Genes: PTGS2 or PTGS1
   Evidence: PMID 11034610

49. MAR02558
   15(R)-HpEPE => 15(S)-HpEPE  (cytosol) Closed in the default model.

50. MAR02560
   15(R)-HEPE + H2O <=> 15(R)-HpEPE + 2 H+  (cytosol)

51. MAR02559
   15(S)-HEPE + H2O => 15(S)-HpEPE + 2 H+  (cytosol)
   Evidence: PMID 11034610 Closed in the default model.

52. MAR02561, EC 1.13.11.34
   15(R)-HEPE + O2 => 5(S),6(S)-epoxy-15(R)-HEPE + H2O  (cytosol)
   Genes: ALOX5

53. MAR02562, EC 3.3.2.9, 3.3.2.10
   5(S),6(S)-epoxy-15(R)-HEPE + H2O => 15-epi-lipoxin B5  (cytosol)
   Genes: EPHX2 or EPHX1
   Evidence: PMID 11034610

54. MAR02563, EC 3.3.2.9, 3.3.2.10
   5(S),6(S)-epoxy-15(R)-HEPE + H2O => 15-epi-lipoxin A5  (cytosol)
   Genes: EPHX2 or EPHX1
   Evidence: PMID 11034610

55. MAR02565, EC 1.13.11.34
   EPA + O2 => 5(S)-HpEPE  (nucleus)
   Genes: ALOX5
   Evidence: PMID 10617998

56. MAR02566, EC 1.14.99.1
   EPA + O2 => 15(R)-HpEPE  (nucleus)
   Genes: PTGS2 or PTGS1
   Evidence: PMID 11034610

57. MAR02567
   15(R)-HEPE + H2O <=> 15(R)-HpEPE + 2 H+  (nucleus)

58. MAR02568, EC 1.13.11.34
   15(R)-HEPE + O2 => 5(S),6(S)-epoxy-15(R)-HEPE + H2O  (nucleus)
   Genes: ALOX5
   Evidence: PMID 11034610

59. MAR02570, EC 1.14.99.1
   EPA + O2 => 15(R)-HpEPE  (endoplasmic reticulum)
   Genes: PTGS2 or PTGS1
   Evidence: PMID 11034610

60. MAR02571
   15(R)-HEPE + H2O <=> 15(R)-HpEPE + 2 H+  (endoplasmic reticulum)

61. MAR02572, EC 1.13.11.34
   15(R)-HEPE + O2 => 5(S),6(S)-epoxy-15(R)-HEPE + H2O  (endoplasmic reticulum)
   Genes: ALOX5
   Evidence: PMID 11034610

62. MAR02573, EC 3.3.2.9, 3.3.2.10
   5(S),6(S)-epoxy-15(R)-HEPE + H2O => 15-epi-lipoxin A5  (endoplasmic reticulum)
   Genes: EPHX2 or EPHX1
   Evidence: PMID 11034610

63. MAR02574, EC 3.3.2.9, 3.3.2.10
   5(S),6(S)-epoxy-15(R)-HEPE + H2O => 15-epi-lipoxin B5  (endoplasmic reticulum)
   Genes: EPHX2 or EPHX1
   Evidence: PMID 11034610

64. MAR02576, EC 1.14.99.1
   EPA + O2 => 15(R)-HpEPE  (peroxisome)
   Genes: PTGS2 or PTGS1
   Evidence: PMID 11034610

65. MAR02577
   15(R)-HEPE + H2O <=> 15(R)-HpEPE + 2 H+  (peroxisome)

66. MAR02578, EC 1.13.11.34
   15(R)-HEPE + O2 => 5(S),6(S)-epoxy-15(R)-HEPE + H2O  (peroxisome)
   Genes: ALOX5

67. MAR02579, EC 3.3.2.9, 3.3.2.10
   5(S),6(S)-epoxy-15(R)-HEPE + H2O => 15-epi-lipoxin A5  (peroxisome)
   Genes: EPHX2 or EPHX1
   Evidence: PMID 11034610

68. MAR02580, EC 3.3.2.9, 3.3.2.10
   5(S),6(S)-epoxy-15(R)-HEPE + H2O => 15-epi-lipoxin B5  (peroxisome)
   Genes: EPHX2 or EPHX1
   Evidence: PMID 11034610

69. MAR02581, EC 1.14.99.1
   EPA + H+ + NADPH + 2 O2 => H2O + NADP+ + PGH3  (cytosol)
   Genes: PTGS2 or PTGS1 or TBCB

70. MAR02583, EC 5.3.99.3
   PGH3 <=> prostaglandin E3  (cytosol)
   Genes: PTGES3 or PTGES2 or PTGES
   Evidence: PMID 12234478

71. MAR02582, EC 1.14.99.1
   EPA + H+ + NADPH + 2 O2 => H2O + NADP+ + PGH3  (nucleus)
   Genes: PTGS2 or PTGS1 or TBCB

72. MAR02584, EC 5.3.99.3
   PGH3 <=> prostaglandin E3  (nucleus)
   Genes: PTGES3 or PTGES2 or PTGES
   Evidence: PMID 12234478

73. MAR02586, EC 1.13.11.34
   (18R)-HEPE + O2 => 5,6-epoxy,(18R)-HEPE + H2O  (cytosol)
   Genes: ALOX5

74. MAR02587
   5,12,18R-TriHEPE <=> 5,6-epoxy,(18R)-HEPE + H2O  (cytosol)
   Evidence: PMID 11034610

75. MAR02588, EC 1.13.11.34
   (18R)-hydroxy-(5Z,8Z,11Z,14Z,16E)-eicosapentaenoic acid + O2 <=> 5,6-epoxy,(18R)-HEPE + H2O  (cytosol)
   Genes: ALOX5
   Evidence: PMID 11034610

Genes: FADS2, FADS1, FADS3, ELOVL5, ELOVL1, ELOVL4, ELOVL3, ELOVL7, ELOVL6, ELOVL2, HSD17B12, HACD3, HIGD2A, HACD1, HACD4, HACD2, TECR, TECRL, ACOX3, ACOX1, HADHA, EHHADH, ECI1, ECI2, ACAA1, HSD17B4, MYO5B, ALOX5, DHRS4, CBR1, CBR3, LTA4H, LTC4S, CYP4F11, CYP4F22, CYP4F2, CYP4F8, CYP4F3, GGT5, GGT1, GGTLC2, GGT7, GGT2P, GGT6, GGTLC3, PTGS2, PTGS1, EPHX2, EPHX1, TBCB, PTGES3, PTGES2, PTGES